Model Exported from COBRA Toolbox (sybirg/S12_gem): nucleoside and nucleotide degradation (archaea)
Organism: an organism or community that the file does not name
3 reactions and 1 gene.

reaction | equation | compartment | EC | gene rule | PMID
RXN0-5199: guanosine phosphorylase | guanosine + phosphate <-> guanine + alpha-D-ribose-1-phosphate | unknownCompartment1 | - | RPPX_RS01335 | -
ADENPHOSPHOR-RXN: adenosine phosphorylase | adenosine + phosphate <-> adenine + alpha-D-ribose-1-phosphate | unknownCompartment1 | - | RPPX_RS01335 | -
URPHOS-RXN: uridine phosphorylase | phosphate + uridine <-> alpha-D-ribose-1-phosphate + uracil | unknownCompartment1 | - | RPPX_RS01335 | -